Propanoate metabolism in [Clostridium] leptum DSM 753
Subsystem of . (ModelSEED/MicrobiomeNotebooks), a genome-scale metabolic model of [Clostridium] leptum DSM 753. It holds 8 reactions and 18 genes.
The model file names no subsystems; reactions are grouped by the subsystem or pathway that their identifiers have in BiGG, VMH, KEGG or MetaCyc, so a group may be only a fragment of its pathway.

1. (S)-methylmalonyl-CoA carboxy-lyase (propanoyl-CoA-forming), EC 4.1.1.41, 4.1.1.94, 7.2.4.3
   H+ + D-methylmalonyl-CoA => CO2 + Propionyl-CoA  (cytosol)
   Genes: OMPHBF_12225 and OMPHBF_10845

2. propanoyl-CoA:phosphate propanoyltransferase, EC 2.3.1.-, 2.3.1.222, 2.3.1.8
   Phosphate + Propionyl-CoA <=> CoA + Propionyl phosphate  (cytosol)
   Genes: OMPHBF_03755

3. glycerone-phosphate phosphate-lyase (methylglyoxal-forming), EC 4.2.3.3
   Glycerone-phosphate => Phosphate + 2-Oxopropanal  (cytosol)
   Genes: OMPHBF_00125

4. aldose reductase (methylglyoxal), EC 1.1.1.-
   NADPH + H+ + 2-Oxopropanal <=> NADP + Acetol  (cytosol)
   Genes: OMPHBF_00805 or OMPHBF_09730 or OMPHBF_13495

5. Propionyladenylate:CoA propionyltransferase, EC 6.2.1.1, 6.2.1.17
   CoA + Propionyladenylate => AMP + H+ + Propionyl-CoA  (cytosol)
   Genes: OMPHBF_11170

6. Propane-1,2-diol:NAD+ oxidoreductase, EC 1.1.1.77
   NAD + 1,2-Propanediol <=> NADH + H+ + L-Lactaldehyde  (cytosol)
   Genes: OMPHBF_06175

7. Propane-1,3-diol:NAD+ 1-oxidoreductase, EC 1.1.1.1, 1.1.1.202
   NADH + H+ + Propanal <=> NAD + Optal  (cytosol)
   Genes: OMPHBF_00630 or OMPHBF_02970 or OMPHBF_03470 or OMPHBF_03740 or OMPHBF_06535 or OMPHBF_07435 or OMPHBF_09925 or OMPHBF_11345

8. 2-oxobutanoate:ferredoxin 2-oxidoreductase (CoA-propanoylating), EC 1.2.7.1, 1.2.7.2
   CoA + 2-Oxobutyrate + 2 Oxidizedferredoxin => CO2 + H+ + Propionyl-CoA + 2 Reducedferredoxin  (cytosol)
   Genes: OMPHBF_05130